# Metabolic pathways - Tenacibaculum maritimum (part 5 of 6)
KEGG pathway tmar01100
Organism: Tenacibaculum maritimum (Prokaryotes > Bacteria > Bacteroidota > Tenacibaculum)
Genes are placed on KEGG's reference pathway by orthology. The organism may not use every step.

[Further reactions]
N4-Acetylaminobutanal <=> 4-Acetamidobutanoate. N4-Acetylaminobutanal + NAD+ + H2O <=> 4-Acetamidobutanoate + NADH + H+ (R05050, EC 1.2.1.3). Catalysed by aldehyde dehydrogenase (NAD+): aldH.
5-Hydroxy-L-tryptophan <=> Serotonin. 5-Hydroxy-L-tryptophan <=> Serotonin + CO2 (R02701, EC 4.1.1.28). Catalysed by aromatic-L-amino-acid/L-tryptophan decarboxylase: MARIT_1331.
3,4-Dihydroxy-L-phenylalanine <=> Dopamine. 3,4-Dihydroxy-L-phenylalanine <=> Dopamine + CO2 (R02080, EC 4.1.1.28). Catalysed by aromatic-L-amino-acid/L-tryptophan decarboxylase: MARIT_1331.
(S)-Malate <=> Pyruvate + CO2. (S)-Malate + NADP+ <=> Pyruvate + CO2 + NADPH + H+ (R00216, EC 1.1.1.40). Catalysed by malate dehydrogenase (oxaloacetate-decarboxylating)(NADP+): maeB (MARIT_2962).
UDP-alpha-D-galactose <=> UDP-glucose. UDP-glucose <=> UDP-alpha-D-galactose (R00291, EC 5.1.3.2). Catalysed by UDP-glucose 4-epimerase: galE (MARIT_0516).
1-Acyl-sn-glycerol 3-phosphate <=> Phosphatidate. Phosphatidate + CoA <=> 1-Acyl-sn-glycerol 3-phosphate + Acyl-CoA (R02241, EC 2.3.1.51). Catalysed by 1-acyl-sn-glycerol-3-phosphate acyltransferase: MARIT_0196, MARIT_2977.
UDP-N-acetyl-D-galactosamine <=> UDP-N-acetyl-D-galactosaminuronic acid. UDP-N-acetyl-D-galactosamine + 2 NAD+ + H2O <=> UDP-N-acetyl-D-galactosaminuronic acid + 2 NADH + 2 H+ (R06894, EC 1.1.1.-). Catalysed by UDP-N-acetyl-D-glucosamine/UDP-N-acetyl-D-galactosamine dehydrogenase: MARIT_2537.
alpha-Carotene <=> Zeinoxanthin. alpha-Carotene + 2 Reduced ferredoxin + H+ + Oxygen <=> Zeinoxanthin + 2 Oxidized ferredoxin + H2O (R07530, EC 1.14.15.24). Catalysed by beta-carotene 3-hydroxylase: MARIT_0424.
Canthaxanthin <=> Phoenicoxanthin. Canthaxanthin + 2 Reduced ferredoxin + H+ + Oxygen <=> Phoenicoxanthin + 2 Oxidized ferredoxin + H2O (R07568, EC 1.14.15.24). Catalysed by beta-carotene 3-hydroxylase: MARIT_0424.
Phoenicoxanthin <=> Astaxanthin. Phoenicoxanthin + 2 Reduced ferredoxin + H+ + Oxygen <=> Astaxanthin + 2 Oxidized ferredoxin + H2O (R07572, EC 1.14.15.24). Catalysed by beta-carotene 3-hydroxylase: MARIT_0424.
1,6-Anhydro-N-acetyl-beta-muramate <=> N-Acetylmuramic acid 6-phosphate. ATP + 1,6-Anhydro-N-acetyl-beta-muramate + H2O <=> ADP + N-Acetylmuramic acid 6-phosphate (R12755, EC 2.7.1.170). Catalysed by anhydro-N-acetylmuramic acid kinase: MARIT_2545.
Prephenate <=> 3-(4-Hydroxyphenyl)pyruvate. Prephenate + NAD+ <=> 3-(4-Hydroxyphenyl)pyruvate + CO2 + NADH + H+ (R01728, EC 1.3.1.12). Catalysed by prephenate dehydrogenase: tyrA (MARIT_2627).
alpha-D-Glucose 6-phosphate <=> D-Glucose 1-phosphate. D-Glucose 1-phosphate <=> alpha-D-Glucose 6-phosphate (R00959, EC 5.4.2.2). Catalysed by phosphoglucomutase: pgcA (MARIT_1478).
L-Arogenate <=> L-Phenylalanine. L-Arogenate <=> L-Phenylalanine + H2O + CO2 (R00691, EC 4.2.1.51). Catalysed by prephenate dehydratase: pheA.
L-Glutamate 5-semialdehyde <=> L-Glutamate. L-Glutamate 5-semialdehyde + NADP+ + H2O <=> L-Glutamate + NADPH + H+ (R13148, EC 1.2.1.88). Catalysed by 1-pyrroline-5-carboxylate dehydrogenase: pruA (MARIT_2775).
D-Glucose 1-phosphate <=> D-Glucose 6-phosphate (R08639, EC 5.4.2.2). Catalysed by phosphoglucomutase: pgcA.
GDP-4-dehydro-6-deoxy-D-mannose <=> GDP-L-fucose. GDP-L-fucose + NADP+ <=> GDP-4-dehydro-6-deoxy-D-mannose + NADPH + H+ (R05692, EC 1.1.1.271). Catalysed by GDP-L-fucose synthase: fcl.
Hexadecanoic acid <=> Palmitoyl-CoA. ATP + Hexadecanoic acid + CoA <=> AMP + Palmitoyl-CoA + Diphosphate (R01280, EC 6.2.1.3). Catalysed by long-chain-fatty-acid---CoA ligase: MARIT_1327, MARIT_1328.
D-Ribose 5-phosphate <=> 5-Phospho-alpha-D-ribose 1-diphosphate. ATP + D-Ribose 5-phosphate <=> AMP + 5-Phospho-alpha-D-ribose 1-diphosphate (R01049, EC 2.7.6.1). Catalysed by ribose-phosphate pyrophosphokinase: prsA (MARIT_0073), MARIT_0877.
2-Oxoadipate <=> Glutaryl-CoA. 2-Oxoadipate + CoA + NAD+ <=> Glutaryl-CoA + CO2 + NADH + H+ (R01933, EC 1.2.1.-). Catalysed by dihydrolipoyl dehydrogenase: lpd, lpdA; 2-oxoglutarate dehydrogenase E2 component (dihydrolipoamide succinyltransferase): MARIT_1960, sucB.
Cadaverine <=> N-Hydroxycadaverine. Cadaverine + FADH2 + Oxygen <=> N-Hydroxycadaverine + FAD + H2O (R13598, EC 1.14.13.-). Catalysed by putrescine/cadaverine/1,3-diaminopropane N-hydroxylase: tbsB (MARIT_0170).
N-Hydroxycadaverine <=> N1-Hydroxy-N1-succinylcadaverine. N-Hydroxycadaverine + Succinyl-CoA <=> N1-Hydroxy-N1-succinylcadaverine + CoA (R13599, EC 2.3.1.-). Catalysed by hydroxycadaverine acyltransferase: tbsC (MARIT_0173).
Malonyl-[acyl-carrier protein] + Hexadecanoyl-[acp] <=> 3-Oxostearoyl-[acp]. Hexadecanoyl-[acp] + Malonyl-[acyl-carrier protein] <=> 3-Oxostearoyl-[acp] + Acyl-carrier protein + CO2 (R07762, EC 2.3.1.179). Catalysed by 3-oxoacyl-[acyl-carrier-protein] synthase II: fabF.
3-Oxostearoyl-[acp] <=> (3R)-3-Hydroxyoctadecanoyl-[acyl-carrier protein]. 3-Oxostearoyl-[acp] + NADPH + H+ <=> (3R)-3-Hydroxyoctadecanoyl-[acyl-carrier protein] + NADP+ (R07763, EC 1.1.1.100). Catalysed by 3-oxoacyl-[acyl-carrier protein] reductase: MARIT_1048, fabG.
(2E)-Octadecenoyl-[acp] <=> Octadecanoyl-[acyl-carrier protein]. (2E)-Octadecenoyl-[acp] + NADH + H+ <=> Octadecanoyl-[acyl-carrier protein] + NAD+ (R07765, EC 1.3.1.9). Catalysed by enoyl-[acyl-carrier protein] reductase I: fabI; enoyl-[acyl-carrier protein] reductase II: MARIT_2054.
Links beta-Carotene and Zeaxanthin. beta-Carotene + 4 Reduced ferredoxin + 2 H+ + 2 Oxygen <=> Zeaxanthin + 4 Oxidized ferredoxin + 2 H2O (R09747, EC 1.14.15.24). Catalysed by beta-carotene 3-hydroxylase: MARIT_0424.
CoA <=> Acyl-carrier protein. CoA + Apo-[acyl-carrier protein] <=> Adenosine 3',5'-bisphosphate + Acyl-carrier protein (R01625, EC 2.7.8.-). Catalysed by 4'-phosphopantetheinyl transferase: MARIT_2846.
Acyl-carrier protein <=> Pantetheine 4'-phosphate. Acyl-carrier protein + H2O <=> Pantetheine 4'-phosphate + Apo-[acyl-carrier protein] (R01623, EC 3.1.4.14). Catalysed by acyl carrier protein phosphodiesterase: MARIT_2129.
Hexadecanoyl-[acp] <=> Hexadecenoyl-[acyl-carrier protein]. Hexadecanoyl-[acp] + 2 Reduced ferredoxin + Oxygen + 2 H+ <=> Hexadecenoyl-[acyl-carrier protein] + 2 Oxidized ferredoxin + 2 H2O (R08161, EC 1.14.19.2). Catalysed by acyl-[acyl-carrier protein] desaturase: MARIT_0197.
Acetoacetyl-CoA <=> Acetoacetate. Succinyl-CoA + Acetoacetate <=> Succinate + Acetoacetyl-CoA (R00410, EC 2.8.3.5). Catalysed by 3-oxoacid CoA-transferase subunit A: atoD (MARIT_0244); 3-oxoacid CoA-transferase subunit B: atoA (MARIT_0243).
Acetoacetyl-CoA <=> (S)-3-Hydroxybutanoyl-CoA. (S)-3-Hydroxybutanoyl-CoA + NADP+ <=> Acetoacetyl-CoA + NADPH + H+ (R01976, EC 1.1.1.157). Catalysed by 3-hydroxybutyryl-CoA dehydrogenase: MARIT_0437, hbd.
Crotonoyl-CoA <=> Butanoyl-CoA. Butanoyl-CoA + NAD+ <=> Crotonoyl-CoA + NADH + H+ (R01171, EC 1.3.1.44). Catalysed by enoyl-[acyl-carrier protein] reductase / trans-2-enoyl-CoA reductase (NAD+): MARIT_1974.
Propanoyl-CoA <=> 2-Methylacetoacetyl-CoA. Propanoyl-CoA + Acetyl-CoA <=> CoA + 2-Methylacetoacetyl-CoA (R00927, EC 2.3.1.16). Catalysed by acetyl-CoA acyltransferase: MARIT_0940.
L-Glutamate <=> L-Glutamine. L-Glutamine + H2O <=> L-Glutamate + Ammonia (R00256, EC 6.3.5.5). Catalysed by carbamoyl-phosphate synthase large subunit: carB, MARIT_2528; carbamoyl-phosphate synthase small subunit: carA.
2-Oxoglutaramate <=> 2-Oxoglutarate. 2-Oxoglutaramate + H2O <=> 2-Oxoglutarate + Ammonia (R00269, EC 3.5.1.3). Catalysed by omega-amidase: yafV (MARIT_3104).
L-Glutamate <=> D-Glutamate (R00260, EC 5.1.1.3). Catalysed by glutamate racemase: murI (MARIT_2672).
2-Oxoglutarate <=> L-Glutamate. 2 L-Glutamate + NADP+ <=> L-Glutamine + 2-Oxoglutarate + NADPH + H+ (R00114, EC 1.4.1.13). Catalysed by glutamate synthase (NADPH) large chain: gltB; glutamate synthase (NADPH) small chain: gltD.
L-Glutamate <=> (S)-1-Pyrroline-5-carboxylate. (S)-1-Pyrroline-5-carboxylate + NAD+ + 2 H2O <=> L-Glutamate + NADH + H+ (R00707, EC 1.2.1.88). Catalysed by 1-pyrroline-5-carboxylate dehydrogenase: pruA.
(4R)-4-Hydroxy-2-oxoglutarate <=> L-erythro-4-Hydroxyglutamate. L-erythro-4-Hydroxyglutamate + 2-Oxoglutarate <=> (4R)-4-Hydroxy-2-oxoglutarate + L-Glutamate (R05052, EC 2.6.1.1). Catalysed by aspartate aminotransferase: MARIT_1675, aspC.
L-erythro-4-Hydroxyglutamate <=> L-1-Pyrroline-3-hydroxy-5-carboxylate. L-1-Pyrroline-3-hydroxy-5-carboxylate + NAD+ + 2 H2O <=> L-erythro-4-Hydroxyglutamate + NADH + H+ (R04444, EC 1.2.1.88). Catalysed by 1-pyrroline-5-carboxylate dehydrogenase: pruA.
L-erythro-4-Hydroxyglutamate <=> L-1-Pyrroline-3-hydroxy-5-carboxylate. L-1-Pyrroline-3-hydroxy-5-carboxylate + NADP+ + 2 H2O <=> L-erythro-4-Hydroxyglutamate + NADPH + H+ (R04445, EC 1.2.1.88). Catalysed by 1-pyrroline-5-carboxylate dehydrogenase: pruA.
L-erythro-4-Hydroxyglutamate <=> L-4-Hydroxyglutamate semialdehyde. L-erythro-4-Hydroxyglutamate + NADH + H+ <=> L-4-Hydroxyglutamate semialdehyde + NAD+ + H2O (R05051, EC 1.2.1.88). Catalysed by 1-pyrroline-5-carboxylate dehydrogenase: pruA.
L-Serine + Glyoxylate <=> Glycine + Hydroxypyruvate. L-Serine + Pyruvate <=> Hydroxypyruvate + L-Alanine (R00585, EC 2.6.1.51). Catalysed by alanine-glyoxylate transaminase / serine-glyoxylate transaminase / serine-pyruvate transaminase: MARIT_2551.
Glycine <=> L-2-Amino-3-oxobutanoic acid. Acetyl-CoA + Glycine <=> CoA + L-2-Amino-3-oxobutanoic acid (R00371, EC 2.3.1.29). Catalysed by glycine C-acetyltransferase: bioF (MARIT_1969), kbl (MARIT_2996).
Glycine <=> L-Threonine. L-Threonine <=> Glycine + Acetaldehyde (R00751, EC 4.1.2.48). Catalysed by threonine aldolase: ltaA (MARIT_1859).
Pyruvate <=> (S)-Lactate. (S)-Lactate + 2 Ferricytochrome c <=> Pyruvate + 2 Ferrocytochrome c + 2 H+ (R00196, EC 1.1.2.3). Catalysed by L-lactate dehydrogenase (cytochrome): lldD (MARIT_1899).
Acetate <=> Acetyl adenylate. ATP + Acetate <=> Diphosphate + Acetyl adenylate (R00316, EC 6.2.1.1). Catalysed by acetyl-CoA synthetase: acs.
Acetyl adenylate <=> Acetyl-CoA. Acetyl adenylate + CoA <=> AMP + Acetyl-CoA (R00236, EC 6.2.1.1). Catalysed by acetyl-CoA synthetase: acs.
Acetaldehyde <=> Acetate. Acetaldehyde + NAD+ + H2O <=> Acetate + NADH + H+ (R00710, EC 1.2.1.3). Catalysed by aldehyde dehydrogenase (NAD+): aldH.
Acetaldehyde <=> Acetate. Acetaldehyde + NADP+ + H2O <=> Acetate + NADPH + H+ (R00711, EC 1.2.1.-). Catalysed by aldehyde dehydrogenase: aldB (MARIT_1914).
alpha-D-Ribose 1,2-cyclic phosphate 5-phosphate <=> D-Ribose 1,5-bisphosphate. alpha-D-Ribose 1,2-cyclic phosphate 5-phosphate + H2O <=> D-Ribose 1,5-bisphosphate (R10205, EC 3.1.4.55). Catalysed by phosphoribosyl 1,2-cyclic phosphate phosphodiesterase: MARIT_1236.
Pyruvate <=> Acetyl-CoA. Pyruvate + CoA + NAD+ <=> Acetyl-CoA + CO2 + NADH + H+ (R00209, EC 1.2.1.104). Catalysed by pyruvate dehydrogenase E1 component subunit alpha: pdhA (MARIT_2043); pyruvate dehydrogenase E1 component subunit beta: pdhB (MARIT_2861); dihydrolipoyl dehydrogenase: lpd, lpdA; pyruvate dehydrogenase E2 component (dihydrolipoyllysine-residue acetyltransferase): pdhC (MARIT_2044).
L-Cysteate <=> 3-Sulfopyruvate. L-Cysteate + 2-Oxoglutarate <=> 3-Sulfopyruvate + L-Glutamate (R02433, EC 2.6.1.1). Catalysed by aspartate aminotransferase: MARIT_1675, aspC.
D-Alanine <=> D-Alanyl-D-alanine. ATP + 2 D-Alanine <=> ADP + Orthophosphate + D-Alanyl-D-alanine (R01150, EC 6.3.2.4). Catalysed by D-alanine-D-alanine ligase: ddl (MARIT_2087).
Pyruvate <=> Mercaptopyruvate. Mercaptopyruvate + Thioredoxin <=> Hydrogen sulfide + Pyruvate + Thioredoxin disulfide (R03105, EC 2.8.1.2). Catalysed by thiosulfate/3-mercaptopyruvate sulfurtransferase: MARIT_1843.
3-Sulfinylpyruvate <=> 3-Sulfino-L-alanine. 3-Sulfino-L-alanine + 2-Oxoglutarate <=> 3-Sulfinylpyruvate + L-Glutamate (R02619, EC 2.6.1.1). Catalysed by aspartate aminotransferase: MARIT_1675, aspC.
L-Cysteine + [Enzyme]-cysteine <=> [Enzyme]-S-sulfanylcysteine. [Enzyme]-cysteine + L-Cysteine <=> [Enzyme]-S-sulfanylcysteine + L-Alanine (R07460, EC 2.8.1.7). Catalysed by cysteine desulfurase: MARIT_1202, MARIT_1291.
Mercaptopyruvate <=> L-Cysteine. L-Cysteine + 2-Oxoglutarate <=> Mercaptopyruvate + Glutamate (R00896, EC 2.6.1.1). Catalysed by aspartate aminotransferase: MARIT_1675, aspC.
Phosphoenolpyruvate <=> Pyruvate. Nucleoside triphosphate + Pyruvate <=> NDP + Phosphoenolpyruvate (R02320, EC 2.7.1.40). Catalysed by pyruvate kinase: pykA.
2-Oxoglutarate <=> Succinyl-CoA. 2-Oxoglutarate + CoA + NAD+ <=> Succinyl-CoA + CO2 + NADH + H+ (R08549, EC 1.2.1.105). Catalysed by 2-oxoglutarate dehydrogenase E1 component: sucA; dihydrolipoyl dehydrogenase: lpd, lpdA; 2-oxoglutarate dehydrogenase E2 component (dihydrolipoamide succinyltransferase): MARIT_1960, sucB.
(S)-Methylmalonate semialdehyde <=> Methylmalonate. (S)-Methylmalonate semialdehyde + NAD+ + H2O <=> Methylmalonate + NADH + H+ (R03869, EC 1.2.1.3). Catalysed by aldehyde dehydrogenase (NAD+): aldH.
D-Phenylalanine <=> Phenylpyruvate. D-Phenylalanine + H2O + Quinone <=> Phenylpyruvate + Ammonia + Hydroquinone (R01374, EC 1.4.5.1). Catalysed by D-amino-acid dehydrogenase: dadA (MARIT_0675).
Phenylpyruvate <=> 2-Hydroxyphenylacetate. Phenylpyruvate + Oxygen <=> 2-Hydroxyphenylacetate + CO2 (R01372, EC 1.13.11.27). Catalysed by 4-hydroxyphenylpyruvate dioxygenase: hpd.
L-Phenylalanine <=> 2-Phenylacetamide. L-Phenylalanine + Oxygen <=> 2-Phenylacetamide + CO2 (R00698, EC 1.11.1.21). Catalysed by catalase-peroxidase: katG (MARIT_0946).
L-Phenylalanine <=> Phenethylamine. L-Phenylalanine <=> Phenethylamine + CO2 (R00699, EC 4.1.1.28). Catalysed by aromatic-L-amino-acid/L-tryptophan decarboxylase: MARIT_1331.
L-Phenylalanine <=> L-Tyrosine. Tetrahydrobiopterin + L-Phenylalanine + Oxygen <=> Dihydrobiopterin + L-Tyrosine + H2O (R01795, EC 1.14.16.1). Catalysed by phenylalanine-4-hydroxylase: phhA (MARIT_0418).
4-Coumaryl alcohol <=> p-Hydroxyphenyl lignin (R04007, EC 1.11.1.21). Catalysed by catalase-peroxidase: katG.
Coniferyl alcohol <=> Guaiacyl lignin (R02596, EC 1.11.1.21). Catalysed by catalase-peroxidase: katG.
Sinapyl alcohol <=> Syringyl lignin (R03919, EC 1.11.1.21). Catalysed by catalase-peroxidase: katG.
Itaconate <=> Itaconyl-CoA. ATP + Itaconate + CoA <=> ADP + Orthophosphate + Itaconyl-CoA (R02404, EC 6.2.1.5). Catalysed by succinyl-CoA synthetase alpha subunit: sucD; succinyl-CoA synthetase beta subunit: sucC.
2-Aminomuconate <=> gamma-Oxalocrotonate. 2-Aminomuconate + H2O <=> gamma-Oxalocrotonate + Ammonia (R03887, EC 3.5.99.5). Catalysed by 2-aminomuconate deaminase: amnD (MARIT_1043).
Glycerone phosphate <=> Methylglyoxal. Glycerone phosphate <=> Methylglyoxal + Orthophosphate (R01016, EC 4.2.3.3). Catalysed by methylglyoxal synthase: mgsA (MARIT_1243).
GTP <=> Guanosine 3'-diphosphate 5'-triphosphate. ATP + GTP <=> AMP + Guanosine 3'-diphosphate 5'-triphosphate (R00429, EC 2.7.6.5). Catalysed by GTP diphosphokinase / guanosine-3',5'-bis(diphosphate) 3'-diphosphatase: relA (MARIT_1834).
Guanosine 3'-diphosphate 5'-triphosphate <=> Guanosine 3',5'-bis(diphosphate). Guanosine 3'-diphosphate 5'-triphosphate + H2O <=> Guanosine 3',5'-bis(diphosphate) + Orthophosphate (R03409, EC 3.6.1.11, 3.6.1.40). Catalysed by exopolyphosphatase / guanosine-5'-triphosphate,3'-diphosphate pyrophosphatase: ppx (MARIT_2325).
Guanosine 3',5'-bis(diphosphate) <=> GDP. Guanosine 3',5'-bis(diphosphate) + H2O <=> GDP + Diphosphate (R00336, EC 3.1.7.2). Catalysed by GTP diphosphokinase / guanosine-3',5'-bis(diphosphate) 3'-diphosphatase: relA.
GDP <=> GTP. GTP + Pyruvate <=> GDP + Phosphoenolpyruvate (R00430, EC 2.7.1.40). Catalysed by pyruvate kinase: pykA.
GTP <=> 3',5'-Cyclic GMP. GTP <=> 3',5'-Cyclic GMP + Diphosphate (R00434, EC 4.6.1.1). Catalysed by adenylate cyclase: MARIT_2973.
Xanthosine 5'-phosphate <=> Xanthosine. Xanthosine 5'-phosphate + H2O <=> Xanthosine + Orthophosphate (R02719, EC 3.1.3.5). Catalysed by 5'-nucleotidase: MARIT_1875; 5'/3'-nucleotidase: surE; 5'-nucleotidase / UDP-sugar diphosphatase: MARIT_1667.
Xanthosine <=> Xanthine. Xanthosine + Orthophosphate <=> Xanthine + alpha-D-Ribose 1-phosphate (R02297, EC 2.4.2.1). Catalysed by purine-nucleoside phosphorylase: punA; purine-nucleoside phosphorylase: deoD.
dGTP <=> dGMP. dGTP + H2O <=> dGMP + Diphosphate (R01855, EC 3.6.1.-). Catalysed by XTP/dITP diphosphohydrolase: rdgB (MARIT_2232).
dGTP <=> Deoxyguanosine. dGTP + H2O <=> Deoxyguanosine + Triphosphate (R01856, EC 3.1.5.1). Catalysed by dGTPase: MARIT_3114.
Deoxyguanosine <=> dGMP. dGMP + H2O <=> Deoxyguanosine + Orthophosphate (R01968, EC 3.1.3.5). Catalysed by 5'-nucleotidase: MARIT_1875; 5'/3'-nucleotidase: surE; 5'-nucleotidase / UDP-sugar diphosphatase: MARIT_1667.
Deoxyguanosine <=> Guanine. Deoxyguanosine + Orthophosphate <=> Guanine + 2-Deoxy-D-ribose 1-phosphate (R01969, EC 2.4.2.1). Catalysed by purine-nucleoside phosphorylase: punA; purine-nucleoside phosphorylase: deoD.
Dihydrofolate <=> Folate. Dihydrofolate + NAD+ <=> Folate + NADH + H+ (R02235, EC 1.5.1.3). Catalysed by dihydrofolate reductase: dfrA.
Folate <=> Tetrahydrofolate. Tetrahydrofolate + 2 NAD+ <=> Folate + 2 NADH + 2 H+ (R00937, EC 1.5.1.3). Catalysed by dihydrofolate reductase: dfrA.
Folinic acid <=> 5,10-Methenyltetrahydrofolate. ATP + Folinic acid + H+ <=> ADP + Orthophosphate + 5,10-Methenyltetrahydrofolate (R02301, EC 6.3.3.2). Catalysed by 5-formyltetrahydrofolate cyclo-ligase: MARIT_0676.
Tetrahydrofolate <=> 10-Formyltetrahydrofolate. L-Methionyl-tRNA + 10-Formyltetrahydrofolate <=> Tetrahydrofolate + N-Formylmethionyl-tRNA (R03940, EC 2.1.2.9). Catalysed by methionyl-tRNA formyltransferase: fmt (MARIT_1405).
Tetrahydrofolate <=> 5,10-Methenyltetrahydrofolate. 5'-Phosphoribosylglycinamide + 5,10-Methenyltetrahydrofolate + H2O <=> 5'-Phosphoribosyl-N-formylglycinamide + Tetrahydrofolate (R04326, EC 2.1.2.2). Catalysed by phosphoribosylglycinamide formyltransferase 1: MARIT_0333.
Folate <=> Tetrahydrofolate. Tetrahydrofolate + 2 NADP+ <=> Folate + 2 NADPH + 2 H+ (R00940, EC 1.5.1.3). Catalysed by dihydrofolate reductase: dfrA.
Dihydrofolate <=> Folate. Dihydrofolate + NADP+ <=> Folate + NADPH + H+ (R02236, EC 1.5.1.3). Catalysed by dihydrofolate reductase: dfrA.
L-Methionine <=> Methanethiol. O-Acetyl-L-homoserine + Methanethiol <=> L-Methionine + Acetate (R00651, EC 2.5.1.49). Catalysed by O-acetylhomoserine (thiol)-lyase: metY (MARIT_2600).
Thiosulfate <=> Sulfite. Thiosulfate + Cyanide ion <=> Sulfite + Thiocyanate (R01931, EC 2.8.1.1). Catalysed by thiosulfate/3-mercaptopyruvate sulfurtransferase: MARIT_1843.
Adenosine <=> Adenine. Adenosine + Orthophosphate <=> Adenine + alpha-D-Ribose 1-phosphate (R01561, EC 2.4.2.1). Catalysed by purine-nucleoside phosphorylase: punA; purine-nucleoside phosphorylase: deoD.
ATP <=> 3',5'-Cyclic AMP. ATP <=> 3',5'-Cyclic AMP + Diphosphate (R00089, EC 4.6.1.1). Catalysed by adenylate cyclase: MARIT_2973.
dATP <=> dADP. dATP + Pyruvate <=> dADP + Phosphoenolpyruvate (R01138, EC 2.7.1.40). Catalysed by pyruvate kinase: pykA.
dADP <=> dAMP. ATP + dAMP <=> ADP + dADP (R01547, EC 2.7.4.3). Catalysed by adenylate kinase: adk, adk_hprT.
dAMP <=> Deoxyadenosine. dAMP + H2O <=> Deoxyadenosine + Orthophosphate (R02088, EC 3.1.3.5). Catalysed by 5'-nucleotidase: MARIT_1875; 5'/3'-nucleotidase: surE; 5'-nucleotidase / UDP-sugar diphosphatase: MARIT_1667.
Deoxyadenosine <=> Adenine. Deoxyadenosine + Orthophosphate <=> Adenine + 2-Deoxy-D-ribose 1-phosphate (R02557, EC 2.4.2.1). Catalysed by purine-nucleoside phosphorylase: punA; purine-nucleoside phosphorylase: deoD.
dAMP <=> Deoxyadenosine. ATP + Deoxyadenosine <=> ADP + dAMP (R02089, EC 2.7.1.76). Catalysed by deoxyadenosine/deoxycytidine kinase: dck (MARIT_2639).
L-Methionine <=> L-Methionine S-oxide. L-Methionine + Thioredoxin disulfide + H2O <=> L-Methionine S-oxide + Thioredoxin (R02025, EC 1.8.4.14). Catalysed by L-methionine (R)-S-oxide reductase: MARIT_0607.
Cob(I)yrinate a,c diamide <=> Adenosyl cobyrinate a,c diamide. Cob(I)yrinate a,c diamide + ATP <=> Adenosyl cobyrinate a,c diamide + Triphosphate (R05220, EC 2.5.1.17). Catalysed by cob(I)alamin adenosyltransferase: yvqK.
Hypoxanthine <=> Adenine. Adenine + H2O <=> Hypoxanthine + Ammonia (R01244, EC 3.5.4.2). Catalysed by adenine deaminase: ade (MARIT_0657).
Hypoxanthine <=> Deoxyinosine. Deoxyinosine + Orthophosphate <=> Hypoxanthine + 2-Deoxy-D-ribose 1-phosphate (R02748, EC 2.4.2.1). Catalysed by purine-nucleoside phosphorylase: punA; purine-nucleoside phosphorylase: deoD.
Dimethylallyl diphosphate <=> tRNA containing 6-isopentenyladenosine. Dimethylallyl diphosphate + tRNA adenine <=> Diphosphate + tRNA containing 6-isopentenyladenosine (R01122, EC 2.5.1.75). Catalysed by tRNA dimethylallyltransferase: miaA (MARIT_1448).
3-Methyl-2-oxobutanoic acid <=> L-Valine. L-Valine + H2O + NAD+ <=> 3-Methyl-2-oxobutanoic acid + Ammonia + NADH + H+ (R01434, EC 1.4.1.9). Catalysed by leucine dehydrogenase: ldh (MARIT_2279).
(S)-3-Methyl-2-oxopentanoic acid <=> L-Isoleucine. L-Isoleucine + NAD+ + H2O <=> (S)-3-Methyl-2-oxopentanoic acid + Ammonia + NADH + H+ (R02196, EC 1.4.1.9). Catalysed by leucine dehydrogenase: ldh.
D-Fructose 1-phosphate <=> Glycerone phosphate. D-Fructose 1-phosphate <=> Glycerone phosphate + D-Glyceraldehyde (R02568, EC 4.1.2.13). Catalysed by fructose-bisphosphate aldolase, class II: fbaA.
CTP <=> CMP. CTP + H2O <=> CMP + Diphosphate (R00515, EC 3.6.1.-). Catalysed by nucleoside triphosphate pyrophosphatase: MARIT_1566.
CMP <=> Cytidine. CMP + H2O <=> Cytidine + Orthophosphate (R00511, EC 3.1.3.5). Catalysed by 5'-nucleotidase: MARIT_1875; 5'/3'-nucleotidase: surE; 5'-nucleotidase / UDP-sugar diphosphatase: MARIT_1667.
Cytidine <=> Uridine. Cytidine + H2O <=> Uridine + Ammonia (R01878, EC 3.5.4.5). Catalysed by cytidine deaminase: cdd (MARIT_0893).
CMP <=> Cytidine. ATP + Cytidine <=> ADP + CMP (R00513, EC 2.7.1.48). Catalysed by uridine kinase: udk (MARIT_0905).
CMP <=> Cytidine. UTP + Cytidine <=> UDP + CMP (R00516). Catalysed by uridine kinase: udk.
CMP <=> Cytidine. GTP + Cytidine <=> GDP + CMP (R00517, EC 2.7.1.48). Catalysed by uridine kinase: udk.
CMP <=> Cytidine. dATP + Cytidine <=> dADP + CMP (R01548). Catalysed by uridine kinase: udk.
CMP <=> Cytidine. dGTP + Cytidine <=> dGDP + CMP (R02091). Catalysed by uridine kinase: udk.
CMP <=> Cytidine. dCTP + Cytidine <=> dCDP + CMP (R02371). Catalysed by uridine kinase: udk.
CMP <=> Cytidine. dUTP + Cytidine <=> dUDP + CMP (R02372). Catalysed by uridine kinase: udk.
CDP <=> CMP. ATP + CMP <=> ADP + CDP (R00512, EC 2.7.4.25). Catalysed by CMP/dCMP kinase: cmk (MARIT_1316).
dUMP <=> dCMP. dCMP + H2O <=> dUMP + Ammonia (R01663, EC 3.5.4.12). Catalysed by dCMP deaminase: MARIT_0291.
L-Serine <=> Dehydroalanine. L-Serine <=> Dehydroalanine + H2O (R00590, EC 4.3.1.17). Catalysed by L-serine dehydratase: sdaA.
L-Serine <=> L-Cysteine. L-Serine + Hydrogen sulfide <=> L-Cysteine + H2O (R00891, EC 4.2.1.22). Catalysed by cystathionine beta-synthase: MARIT_1683, cysK.
L-Serine <=> 5,10-Methylenetetrahydromethanopterin. L-Serine + 5,6,7,8-Tetrahydromethanopterin <=> 5,10-Methylenetetrahydromethanopterin + Glycine + H2O (R09099, EC 2.1.2.1). Catalysed by glycine hydroxymethyltransferase: glyA.
N-Acetyl-D-glucosamine <=> N-Acetyl-D-mannosamine (R01207, EC 5.1.3.8). Catalysed by N-acylglucosamine 2-epimerase: age (MARIT_2682).
Chitobiose <=> N-Acetyl-D-glucosamine. Chitobiose + H2O <=> 2 N-Acetyl-D-glucosamine (R00022, EC 3.2.1.52). Catalysed by beta-N-acetylhexosaminidase: MARIT_1122.
Uroporphyrinogen I <=> Coproporphyrinogen I. Uroporphyrinogen I <=> Coproporphyrinogen I + 4 CO2 (R04972, EC 4.1.1.37). Catalysed by uroporphyrinogen decarboxylase: hemE.
Heme <=> Heme O. Heme + H2O + trans,trans-Farnesyl diphosphate <=> Heme O + Diphosphate (R07411, EC 2.5.1.141). Catalysed by heme o synthase: ctaB (MARIT_0318).
Heme O <=> Heme A. Heme O + H2O + 2 Acceptor <=> Heme A + 2 Reduced acceptor (R07412, EC 1.17.99.9). Catalysed by heme a synthase: ctaA (MARIT_0119).
Hydroxyproline <=> L-1-Pyrroline-3-hydroxy-5-carboxylate. Hydroxyproline + NAD+ <=> L-1-Pyrroline-3-hydroxy-5-carboxylate + NADH + H+ (R03291, EC 1.5.1.2). Catalysed by pyrroline-5-carboxylate reductase: proC.
Hydroxyproline <=> L-1-Pyrroline-3-hydroxy-5-carboxylate. Hydroxyproline + NADP+ <=> L-1-Pyrroline-3-hydroxy-5-carboxylate + NADPH + H+ (R03293, EC 1.5.1.2). Catalysed by pyrroline-5-carboxylate reductase: proC.
alpha-D-Ribose 1-phosphate <=> D-Ribose 5-phosphate (R01057, EC 5.4.2.2). Catalysed by phosphoglucomutase: pgcA.
UMP <=> UTP. UTP + H2O <=> UMP + Diphosphate (R00662, EC 3.6.1.-). Catalysed by nucleoside triphosphate pyrophosphatase: MARIT_1566.
UMP <=> Uridine. UMP + H2O <=> Uridine + Orthophosphate (R00963, EC 3.1.3.5). Catalysed by 5'-nucleotidase: MARIT_1875; 5'/3'-nucleotidase: surE; 5'-nucleotidase / UDP-sugar diphosphatase: MARIT_1667.
UMP <=> Uracil. UMP + Diphosphate <=> Uracil + 5-Phospho-alpha-D-ribose 1-diphosphate (R00966, EC 2.4.2.9). Catalysed by uracil phosphoribosyltransferase: upp (MARIT_0156); pyrimidine operon attenuation protein / uracil phosphoribosyltransferase: pyrR (MARIT_1423), MARIT_1752.
UMP <=> Uridine. UTP + Uridine <=> UDP + UMP (R00967). Catalysed by uridine kinase: udk.
UMP <=> Uridine. GTP + Uridine <=> GDP + UMP (R00968, EC 2.7.1.48). Catalysed by uridine kinase: udk.
UMP <=> Uridine. ITP + Uridine <=> IDP + UMP (R00970). Catalysed by uridine kinase: udk.
UMP <=> Uridine. dGTP + Uridine <=> dGDP + UMP (R01880). Catalysed by uridine kinase: udk.
UMP <=> Uridine. dTTP + Uridine <=> dTDP + UMP (R02097). Catalysed by uridine kinase: udk.
UMP <=> Uridine. dCTP + Uridine <=> dCDP + UMP (R02327). Catalysed by uridine kinase: udk.
UMP <=> Uridine. dUTP + Uridine <=> dUDP + UMP (R02332). Catalysed by uridine kinase: udk.
Thiamin diphosphate <=> Thiamin monophosphate. Thiamin diphosphate + H2O <=> Thiamin monophosphate + Orthophosphate (R00615, EC 3.6.1.-). Catalysed by ribosome biogenesis GTPase / thiamine phosphate phosphatase: rsgA.
Thiamin diphosphate <=> Thiamin triphosphate. Thiamin diphosphate + ADP <=> Thiamin triphosphate + AMP (R11319, EC 2.7.4.3). Catalysed by adenylate kinase: adk, adk_hprT.
1-Phosphatidyl-D-myo-inositol <=> Inositol 1-phosphate. 1-Phosphatidyl-D-myo-inositol + H2O <=> Inositol 1-phosphate + 1,2-Diacyl-sn-glycerol (R03332, EC 4.6.1.13). Catalysed by 1-phosphatidylinositol phosphodiesterase: MARIT_2145.
2-Polyprenyl-6-methoxy-1,4-benzoquinone <=> 2-Polyprenyl-3-methyl-6-methoxy-1,4-benzoquinone. 2-Polyprenyl-6-methoxy-1,4-benzoquinone + S-Adenosyl-L-methionine <=> 2-Polyprenyl-3-methyl-6-methoxy-1,4-benzoquinone + S-Adenosyl-L-homocysteine (R08774). Catalysed by demethylmenaquinone methyltransferase / 2-methoxy-6-polyprenyl-1,4-benzoquinol methylase: ubiE.
meso-2,6-Diaminoheptanedioate <=> UDP-N-acetylmuramoyl-L-alanyl-gamma-D-glutamyl-meso-2,6-diaminopimelate. ATP + UDP-N-acetylmuramoyl-L-alanyl-D-glutamate + meso-2,6-Diaminoheptanedioate <=> ADP + Orthophosphate + UDP-N-acetylmuramoyl-L-alanyl-gamma-D-glutamyl-meso-2,6-diaminopimelate (R02788, EC 6.3.2.13). Catalysed by UDP-N-acetylmuramoyl-L-alanyl-D-glutamate--2,6-diaminopimelate ligase: murE (MARIT_0533).
UDP-N-acetylmuramoyl-L-alanyl-gamma-D-glutamyl-meso-2,6-diaminopimelate <=> UDP-N-acetylmuramoyl-L-alanyl-D-glutamyl-6-carboxy-L-lysyl-D-alanyl-D-alanine. ATP + UDP-N-acetylmuramoyl-L-alanyl-gamma-D-glutamyl-meso-2,6-diaminopimelate + D-Alanyl-D-alanine <=> ADP + Orthophosphate + UDP-N-acetylmuramoyl-L-alanyl-D-glutamyl-6-carboxy-L-lysyl-D-alanyl-D-alanine (R04617, EC 6.3.2.10). Catalysed by UDP-N-acetylmuramoyl-tripeptide--D-alanyl-D-alanine ligase: murF (MARIT_0897).
UDP-N-acetylmuramoyl-L-alanyl-D-glutamyl-6-carboxy-L-lysyl-D-alanyl-D-alanine <=> Undecaprenyl-diphospho-N-acetylmuramoyl-L-alanyl-D-glutamyl-meso-2,6-diaminopimeloyl-D-alanyl-D-alanine. UDP-N-acetylmuramoyl-L-alanyl-D-glutamyl-6-carboxy-L-lysyl-D-alanyl-D-alanine + di-trans,poly-cis-Undecaprenyl phosphate <=> UMP + Undecaprenyl-diphospho-N-acetylmuramoyl-L-alanyl-D-glutamyl-meso-2,6-diaminopimeloyl-D-alanyl-D-alanine (R05630, EC 2.7.8.13). Catalysed by phospho-N-acetylmuramoyl-pentapeptide-transferase: mraY (MARIT_0534).
Undecaprenyl-diphospho-N-acetylmuramoyl-L-alanyl-D-glutamyl-meso-2,6-diaminopimeloyl-D-alanyl-D-alanine <=> Undecaprenyl-diphospho-N-acetylmuramoyl-(N-acetylglucosamine)-L-alanyl-D-glutamyl-meso-2,6-diaminopimeloyl-D-alanyl-D-alanine. Undecaprenyl-diphospho-N-acetylmuramoyl-L-alanyl-D-glutamyl-meso-2,6-diaminopimeloyl-D-alanyl-D-alanine + UDP-N-acetyl-alpha-D-glucosamine <=> Undecaprenyl-diphospho-N-acetylmuramoyl-(N-acetylglucosamine)-L-alanyl-D-glutamyl-meso-2,6-diaminopimeloyl-D-alanyl-D-alanine + UDP (R05032, EC 2.4.1.227). Catalysed by UDP-N-acetylglucosamine--N-acetylmuramyl-(pentapeptide) pyrophosphoryl-undecaprenol N-acetylglucosamine transferase: murG (MARIT_0537).
D-Glucuronolactone <=> D-Glucarate. D-Glucuronolactone + NAD+ + 2 H2O <=> D-Glucarate + NADH + H+ (R02957, EC 1.2.1.3). Catalysed by aldehyde dehydrogenase (NAD+): aldH.
